# Biosynthesis of secondary metabolites - Buttiauxella sp. 3AFRM03 (part 2 of 3)
KEGG pathway buf01110
Organism: Buttiauxella sp. 3AFRM03 (Prokaryotes > Bacteria > Enterobacteria > Buttiauxella)
Derived from the reference map by orthology, which does not show that the pathway is active here.

[Phenylalanine biosynthesis, chorismate => phenylpyruvate => phenylalanine (module M00024, complete in this genome)]
2. Prephenate <=> Phenylpyruvate. Prephenate <=> Phenylpyruvate + H2O + CO2 (R01373, EC 4.2.1.51). Catalysed by chorismate mutase / prephenate dehydratase: D8682_21140.
3. Phenylpyruvate <=> L-Phenylalanine. L-Phenylalanine + 2-Oxoglutarate <=> Phenylpyruvate + L-Glutamate (R00694, EC 2.6.1.1, 2.6.1.57, 2.6.1.9). Catalysed by aspartate aminotransferase: D8682_07515; histidinol-phosphate aminotransferase: D8682_24130; aromatic-amino-acid transaminase: D8682_13975.

[Cysteine biosynthesis, serine => cysteine (module M00021, complete in this genome)]
1. L-Serine <=> O-Acetyl-L-serine. L-Serine + Acetyl-CoA <=> O-Acetyl-L-serine + CoA (R00586, EC 2.3.1.30). Catalysed by serine O-acetyltransferase: D8682_15080.
2. O-Acetyl-L-serine + Hydrogen sulfide <=> L-Cysteine. O-Acetyl-L-serine + Hydrogen sulfide <=> L-Cysteine + Acetate (R00897, EC 2.5.1.47). Catalysed by cysteine synthase: cysK (D8682_21940).

[C5 isoprenoid biosynthesis, non-mevalonate pathway (module M00096, partly present)]
1. D-Glyceraldehyde 3-phosphate + Pyruvate <=> 1-Deoxy-D-xylulose 5-phosphate. Pyruvate + D-Glyceraldehyde 3-phosphate <=> 1-Deoxy-D-xylulose 5-phosphate + CO2 (R05636, EC 2.2.1.7). Catalysed by 1-deoxy-D-xylulose-5-phosphate synthase: D8682_10425.
2. 1-Deoxy-D-xylulose 5-phosphate <=> 2-C-Methyl-D-erythritol 4-phosphate. 2-C-Methyl-D-erythritol 4-phosphate + NADP+ <=> 1-Deoxy-D-xylulose 5-phosphate + NADPH + H+ (R05688, EC 1.1.1.267). Catalysed by 1-deoxy-D-xylulose-5-phosphate reductoisomerase: D8682_11105.
3. 2-C-Methyl-D-erythritol 4-phosphate <=> 4-(Cytidine 5'-diphospho)-2-C-methyl-D-erythritol. 2-C-Methyl-D-erythritol 4-phosphate + CTP <=> 4-(Cytidine 5'-diphospho)-2-C-methyl-D-erythritol + Diphosphate (R05633, EC 2.7.7.60). Catalysed by 2-C-methyl-D-erythritol 4-phosphate cytidylyltransferase: D8682_20375.
4. 4-(Cytidine 5'-diphospho)-2-C-methyl-D-erythritol <=> 2-Phospho-4-(cytidine 5'-diphospho)-2-C-methyl-D-erythritol. 4-(Cytidine 5'-diphospho)-2-C-methyl-D-erythritol + ATP <=> 2-Phospho-4-(cytidine 5'-diphospho)-2-C-methyl-D-erythritol + ADP (R05634, EC 2.7.1.148). Catalysed by 4-diphosphocytidyl-2-C-methyl-D-erythritol kinase: D8682_25890.
5. 2-Phospho-4-(cytidine 5'-diphospho)-2-C-methyl-D-erythritol <=> 2-C-Methyl-D-erythritol 2,4-cyclodiphosphate. 2-Phospho-4-(cytidine 5'-diphospho)-2-C-methyl-D-erythritol <=> 2-C-Methyl-D-erythritol 2,4-cyclodiphosphate + CMP (R05637, EC 4.6.1.12). Catalysed by 2-C-methyl-D-erythritol 2,4-cyclodiphosphate synthase: D8682_20380.
6. 2-C-Methyl-D-erythritol 2,4-cyclodiphosphate <=> 1-Hydroxy-2-methyl-2-butenyl 4-diphosphate. 2-C-Methyl-D-erythritol 2,4-cyclodiphosphate + 2 Reduced ferredoxin <=> 1-Hydroxy-2-methyl-2-butenyl 4-diphosphate + H2O + 2 Oxidized ferredoxin (R08689, EC 1.17.7.1). Catalysed by (E)-4-hydroxy-3-methylbut-2-enyl-diphosphate synthase: D8682_21580. Alternatively: 1-Hydroxy-2-methyl-2-butenyl 4-diphosphate + H2O + Oxidized flavodoxin <=> 2-C-Methyl-D-erythritol 2,4-cyclodiphosphate + Reduced flavodoxin (R10859, EC 1.17.7.3). Catalysed by (E)-4-hydroxy-3-methylbut-2-enyl-diphosphate synthase: D8682_21580.
7. 1-Hydroxy-2-methyl-2-butenyl 4-diphosphate <=> Isopentenyl diphosphate. 1-Hydroxy-2-methyl-2-butenyl 4-diphosphate + 2 Reduced ferredoxin + 2 H+ <=> Isopentenyl diphosphate + 2 Oxidized ferredoxin + H2O (R05884, EC 1.17.7.4). Catalysed by 4-hydroxy-3-methylbut-2-en-1-yl diphosphate reductase: D8682_18985.
8. Isopentenyl diphosphate <=> Dimethylallyl diphosphate. Reaction R01123. No gene is listed for this step.

[Lysine biosynthesis, DAP aminotransferase pathway, aspartate => lysine (module M00527, partly present)]
1. L-Aspartate <=> 4-Phospho-L-aspartate. Reaction R00480 (lysC, D8682_18875, D8682_14940), as in step 1 of module M00018.
2. 4-Phospho-L-aspartate <=> L-Aspartate 4-semialdehyde. Reaction R02291 (asd), as in step 2 of module M00018.
3. L-Aspartate 4-semialdehyde <=> (2S,4S)-4-Hydroxy-2,3,4,5-tetrahydrodipicolinate. L-Aspartate 4-semialdehyde + Pyruvate <=> (2S,4S)-4-Hydroxy-2,3,4,5-tetrahydrodipicolinate + H2O (R10147, EC 4.3.3.7). Catalysed by 4-hydroxy-tetrahydrodipicolinate synthase: D8682_02370, D8682_21730.
4. (2S,4S)-4-Hydroxy-2,3,4,5-tetrahydrodipicolinate <=> 2,3,4,5-Tetrahydrodipicolinate. 2,3,4,5-Tetrahydrodipicolinate + NAD+ + H2O <=> (2S,4S)-4-Hydroxy-2,3,4,5-tetrahydrodipicolinate + NADH + H+ (R04198, EC 1.17.1.8). Catalysed by 4-hydroxy-tetrahydrodipicolinate reductase: D8682_19105. Alternatively: 2,3,4,5-Tetrahydrodipicolinate + NADP+ + H2O <=> (2S,4S)-4-Hydroxy-2,3,4,5-tetrahydrodipicolinate + NADPH + H+ (R04199, EC 1.17.1.8). Catalysed by 4-hydroxy-tetrahydrodipicolinate reductase: D8682_19105.
5. 2,3,4,5-Tetrahydrodipicolinate <=> LL-2,6-Diaminoheptanedioate. Reaction R07613. No gene is listed for this step.
6. LL-2,6-Diaminoheptanedioate <=> meso-2,6-Diaminoheptanedioate (R02735, EC 5.1.1.7). Catalysed by diaminopimelate epimerase: D8682_14600.
7. meso-2,6-Diaminoheptanedioate <=> L-Lysine. meso-2,6-Diaminoheptanedioate <=> L-Lysine + CO2 (R00451, EC 4.1.1.20). Catalysed by diaminopimelate decarboxylase: lysA (D8682_15755), D8682_19980.

[Ornithine-ammonia cycle (module M00978, partly present)]
1. Ammonia <=> L-Glutamine. ATP + L-Glutamate + Ammonia <=> ADP + Orthophosphate + L-Glutamine (R00253, EC 6.3.1.2). Catalysed by glutamine synthetase: D8682_15345.
2. L-Glutamine <=> Carbamoyl phosphate. 2 ATP + L-Glutamine + HCO3- + H2O <=> 2 ADP + Orthophosphate + L-Glutamate + Carbamoyl phosphate (R00575, EC 6.3.5.5). Catalysed by carbamoyl-phosphate synthase large subunit: D8682_19115; carbamoyl-phosphate synthase small subunit: D8682_19110.
3. Carbamoyl phosphate <=> L-Citrulline. Carbamoyl phosphate + L-Ornithine <=> Orthophosphate + L-Citrulline (R01398, EC 2.1.3.3). Catalysed by ornithine carbamoyltransferase: argF (D8682_18355).
4. L-Citrulline <=> N-(L-Arginino)succinate. ATP + L-Citrulline + L-Aspartate <=> AMP + Diphosphate + N-(L-Arginino)succinate (R01954, EC 6.3.4.5). Catalysed by argininosuccinate synthase: D8682_14895.
5. N-(L-Arginino)succinate <=> L-Arginine. N-(L-Arginino)succinate <=> Fumarate + L-Arginine (R01086, EC 4.3.2.1). Catalysed by argininosuccinate lyase: D8682_14890.
6. L-Arginine <=> CO2 + Ammonia. Reaction R13308. No gene is listed for this step.

[Trehalose biosynthesis, D-glucose-1P => trehalose (module M00565, partly present)]
1. D-Glucose 1-phosphate <=> ADP-glucose. ATP + D-Glucose 1-phosphate <=> Diphosphate + ADP-glucose (R00948, EC 2.7.7.27). Catalysed by glucose-1-phosphate adenylyltransferase: glgC (D8682_16920).
2. ADP-glucose <=> Amylose. ADP-glucose + Amylose <=> ADP + Amylose (R02421, EC 2.4.1.21). Catalysed by starch synthase: glgA (D8682_16925).
3. Amylose <=> Starch (R02110, EC 2.4.1.18). Catalysed by 1,4-alpha-glucan branching enzyme: glgB (D8682_16910).
4. Starch <=> Maltodextrin. Reaction R11261. No gene is listed for this step.
5. Maltodextrin <=> 1-alpha-D-[(1->4)-alpha-D-Glucosyl](n-1)-alpha-D-glucopyranoside. Reaction R01824. No gene is listed for this step.
6. 1-alpha-D-[(1->4)-alpha-D-Glucosyl](n-1)-alpha-D-glucopyranoside <=> alpha,alpha-Trehalose. Reaction R11256. No gene is listed for this step.

[C10-C20 isoprenoid biosynthesis, bacteria (module M00364, partly present)]
1. Dimethylallyl diphosphate + Isopentenyl diphosphate <=> Geranyl diphosphate. Dimethylallyl diphosphate + Isopentenyl diphosphate <=> Diphosphate + Geranyl diphosphate (R01658, EC 2.5.1.1). Catalysed by farnesyl diphosphate synthase: D8682_10420.
2. Geranyl diphosphate + Isopentenyl diphosphate <=> trans,trans-Farnesyl diphosphate. Geranyl diphosphate + Isopentenyl diphosphate <=> Diphosphate + trans,trans-Farnesyl diphosphate (R02003, EC 2.5.1.10). Catalysed by farnesyl diphosphate synthase: D8682_10420.
3. trans,trans-Farnesyl diphosphate + Isopentenyl diphosphate <=> Geranylgeranyl diphosphate. Reaction R02061. No gene is listed for this step.

[Further reactions]
- 3-Oxo-OPC8-CoA <=> OPC6-CoA. OPC6-CoA + Acetyl-CoA <=> CoA + 3-Oxo-OPC8-CoA (R07891, EC 2.3.1.16). Catalysed by acetyl-CoA acyltransferase: fadA (D8682_14440), fadI (D8682_22325).
- 3-Oxo-OPC6-CoA <=> OPC4-CoA. OPC4-CoA + Acetyl-CoA <=> CoA + 3-Oxo-OPC6-CoA (R07895, EC 2.3.1.16). Catalysed by acetyl-CoA acyltransferase: fadA, fadI.
- 3-Oxo-OPC4-CoA <=> (+)-7-Isojasmonic acid CoA. (+)-7-Isojasmonic acid CoA + Acetyl-CoA <=> CoA + 3-Oxo-OPC4-CoA (R07899, EC 2.3.1.16). Catalysed by acetyl-CoA acyltransferase: fadA, fadI.
- Acetyl-CoA <=> Acetoacetyl-CoA. 2 Acetyl-CoA <=> CoA + Acetoacetyl-CoA (R00238, EC 2.3.1.16, 2.3.1.9). Catalysed by acetyl-CoA C-acetyltransferase: D8682_19910; acetyl-CoA acyltransferase: fadA, fadI.
- trans-Anhydromevalonate 5-phosphate <=> Isopentenyl phosphate. trans-Anhydromevalonate 5-phosphate <=> Isopentenyl phosphate + CO2 (R12895, EC 4.1.1.126). Catalysed by flavin prenyltransferase: D8682_22495.
- 2-Phosphoglycolate <=> Glycolate. 2-Phosphoglycolate + H2O <=> Glycolate + Orthophosphate (R01334, EC 3.1.3.18). Catalysed by phosphoglycolate phosphatase: D8682_17105.
- Hydrogen peroxide <=> Oxygen. 2 Hydrogen peroxide <=> Oxygen + 2 H2O (R00009, EC 1.11.1.6). Catalysed by catalase: D8682_08900, D8682_25050.
- Glycine <=> L-Serine. 5,10-Methylenetetrahydrofolate + Glycine + H2O <=> Tetrahydrofolate + L-Serine (R00945, EC 2.1.2.1). Catalysed by glycine hydroxymethyltransferase: D8682_21385.
- Hydroxypyruvate <=> D-Glycerate. D-Glycerate + NAD+ <=> Hydroxypyruvate + NADH + H+ (R01388, EC 1.1.1.81). Catalysed by glyoxylate/hydroxypyruvate/2-ketogluconate reductase: ghrB (D8682_16545); glyoxylate/hydroxypyruvate reductase: ghrA (D8682_07075).
- Hydroxypyruvate <=> D-Glycerate. D-Glycerate + NADP+ <=> Hydroxypyruvate + NADPH + H+ (R01392, EC 1.1.1.79, 1.1.1.81). Catalysed by glyoxylate/hydroxypyruvate/2-ketogluconate reductase: ghrB; glyoxylate/hydroxypyruvate reductase: ghrA.
- Glycine <=> Ammonia. Glycine + Tetrahydrofolate + NAD+ <=> 5,10-Methylenetetrahydrofolate + Ammonia + CO2 + NADH + H+ (R01221, EC 1.4.1.27). Catalysed by glycine cleavage system P protein (glycine dehydrogenase): D8682_19520; dihydrolipoyl dehydrogenase: lpdA (D8682_11390); glycine cleavage system T protein (aminomethyltransferase): gcvT (D8682_19510); glycine cleavage system H protein: gcvH (D8682_19515).
- D-Fructose 6-phosphate <=> D-Mannose 6-phosphate. D-Mannose 6-phosphate <=> D-Fructose 6-phosphate (R00772, EC 5.3.1.8). Catalysed by mannose-6-phosphate isomerase: D8682_01660.
- D-Mannose 6-phosphate <=> D-Mannose 1-phosphate (R01818, EC 5.4.2.8). Catalysed by phosphomannomutase: D8682_18460, D8682_23970, D8682_24090.
- D-Mannose 1-phosphate <=> GDP-mannose. GTP + D-Mannose 1-phosphate <=> Diphosphate + GDP-mannose (R00885, EC 2.7.7.13). Catalysed by mannose-1-phosphate guanylyltransferase: D8682_23965, D8682_24085.
- Anthraniloyl-CoA <=> 2-Methylquinolin-4-ol. Anthraniloyl-CoA + 2 Malonyl-CoA <=> 2-Methylquinolin-4-ol + 3 CO2 + 3 CoA (R12049, EC 2.3.1.-). Catalysed by acyl carrier protein: D8682_06550, D8682_07005, D8682_07010.
- Indoleglycerol phosphate <=> Indole. Indoleglycerol phosphate <=> Indole + D-Glyceraldehyde 3-phosphate (R02340, EC 4.2.1.20). Catalysed by tryptophan synthase alpha chain: D8682_03800; tryptophan synthase beta chain: trpB.
- L-Methionine <=> S-Adenosyl-L-methionine. Orthophosphate + Diphosphate + S-Adenosyl-L-methionine <=> ATP + L-Methionine + H2O (R00177, EC 2.5.1.6). Catalysed by S-adenosylmethionine synthetase: metK (D8682_02460), metK (D8682_19325).
- Prephenate <=> L-Arogenate. Oxaloacetate + L-Arogenate <=> L-Aspartate + Prephenate (R01731, EC 2.6.1.57). Catalysed by aromatic-amino-acid transaminase: D8682_13975.
- L-Arogenate <=> L-Phenylalanine. L-Arogenate <=> L-Phenylalanine + H2O + CO2 (R00691, EC 4.2.1.51). Catalysed by chorismate mutase / prephenate dehydratase: D8682_21140.
- 3-Dehydroshikimate <=> 3,4-Dihydroxybenzoate. 3-Dehydroshikimate <=> 3,4-Dihydroxybenzoate + H2O (R01627, EC 4.2.1.118). Catalysed by 3-dehydroshikimate dehydratase: D8682_13520.
- L-Lysine <=> Cadaverine. L-Lysine <=> Cadaverine + CO2 (R00462, EC 4.1.1.18). Catalysed by lysine decarboxylase: D8682_09495, D8682_11040.
- L-Glutamate + L-Cysteine => gamma-L-Glutamyl-L-cysteine. ATP + L-Glutamate + L-Cysteine <=> ADP + Orthophosphate + gamma-L-Glutamyl-L-cysteine (R00894, EC 6.3.2.2). Catalysed by glutamate---cysteine ligase: gshA (D8682_20560).
- trans,trans-Farnesyl diphosphate <=> di-trans,poly-cis-Undecaprenyl diphosphate. trans,trans-Farnesyl diphosphate + 8 Isopentenyl diphosphate <=> di-trans,poly-cis-Undecaprenyl diphosphate + 8 Diphosphate (R06447, EC 2.5.1.31). Catalysed by undecaprenyl diphosphate synthase: D8682_11100.
- trans,trans-Farnesyl diphosphate <=> all-trans-Octaprenyl diphosphate. trans,trans-Farnesyl diphosphate + 5 Isopentenyl diphosphate <=> all-trans-Octaprenyl diphosphate + 5 Diphosphate (R09248, EC 2.5.1.90). Catalysed by octaprenyl-diphosphate synthase: D8682_18065.
- Acyl-carrier protein + Malonyl-CoA <=> Malonyl-[acyl-carrier protein]. Malonyl-CoA + Acyl-carrier protein <=> CoA + Malonyl-[acyl-carrier protein] (R01626, EC 2.3.1.39). Catalysed by [acyl-carrier-protein] S-malonyltransferase: fabD (D8682_06560).
- Acetyl-CoA <=> Malonyl-CoA. ATP + Acetyl-CoA + HCO3- <=> ADP + Orthophosphate + Malonyl-CoA (R00742, EC 6.4.1.2). Catalysed by acetyl-CoA carboxylase, biotin carboxylase subunit: accC (D8682_17755); acetyl-CoA carboxylase carboxyl transferase subunit alpha: accA (D8682_11045); acetyl-CoA carboxylase carboxyl transferase subunit beta: accD (D8682_22470); acetyl-CoA carboxylase biotin carboxyl carrier protein: D8682_17760; acetyl-CoA/propionyl-CoA/long-chain acyl-CoA carboxylase, biotin carboxylase, biotin carboxyl carrier protein: D8682_20720.
- Acetate <=> Acetyl-CoA. ATP + Acetate + CoA <=> AMP + Diphosphate + Acetyl-CoA (R00235, EC 6.2.1.1). Catalysed by acetyl-CoA synthetase: acs (D8682_13855).
- Propanoyl-CoA + Acetyl-CoA <=> 2-Methylacetoacetyl-CoA. Propanoyl-CoA + Acetyl-CoA <=> CoA + 2-Methylacetoacetyl-CoA (R00927, EC 2.3.1.16). Catalysed by acetyl-CoA acyltransferase: fadA, fadI.
- cis-beta-D-Glucosyl-2-hydroxycinnamate <=> cis-2-Hydroxycinnamate. cis-beta-D-Glucosyl-2-hydroxycinnamate + H2O <=> cis-2-Hydroxycinnamate + D-Glucose (R04998, EC 3.2.1.21). Catalysed by beta-glucosidase: bglX (D8682_08090).
- Acetaldehyde <=> Acetate. Acetaldehyde + NADP+ + H2O <=> Acetate + NADPH + H+ (R00711, EC 1.2.1.-). Catalysed by aldehyde dehydrogenase: D8682_16500.
- Malonyl-CoA <=> Dodecanoyl-[acyl-carrier protein]. Malonyl-CoA + Acetyl-CoA <=> Dodecanoyl-[acyl-carrier protein] (R11671). Catalysed by 3-oxoacyl-[acyl-carrier protein] reductase: fabG (D8682_06555), fabG (D8682_06950), D8682_22165; enoyl-[acyl-carrier protein] reductase I: fabI (D8682_03625); [acyl-carrier-protein] S-malonyltransferase: fabD.
- L-Aspartate <=> Oxaloacetate. L-Aspartate + 2-Oxoglutarate <=> Oxaloacetate + L-Glutamate (R00355, EC 2.6.1.1). Catalysed by aspartate aminotransferase: D8682_07515.
- Oxaloacetate <=> Phosphoenolpyruvate. ATP + Oxaloacetate <=> ADP + Phosphoenolpyruvate + CO2 (R00341, EC 4.1.1.49). Catalysed by phosphoenolpyruvate carboxykinase (ATP): pckA (D8682_17020).
- Phosphoenolpyruvate + Glycerone <=> Pyruvate + Glycerone phosphate (R01012, EC 2.7.1.121). Catalysed by phosphoenolpyruvate---glycerone phosphotransferase subunit DhaK: dhaK (D8682_25795).
- Pyruvate <=> Phosphoenolpyruvate. ATP + Pyruvate + H2O <=> AMP + Phosphoenolpyruvate + Orthophosphate (R00199, EC 2.7.9.2). Catalysed by pyruvate, water dikinase: D8682_25545.
- Pyruvate <=> Phosphoenolpyruvate. ATP + Pyruvate <=> ADP + Phosphoenolpyruvate (R00200, EC 2.7.1.40). Catalysed by pyruvate kinase: pyk (D8682_04785), pykF (D8682_25750).
- Pyruvate <=> Acetyl-CoA. Pyruvate + CoA + NAD+ <=> Acetyl-CoA + CO2 + NADH + H+ (R00209, EC 1.2.1.104). Catalysed by pyruvate dehydrogenase E1 component: aceE (D8682_11400); dihydrolipoyl dehydrogenase: lpdA; pyruvate dehydrogenase E2 component (dihydrolipoyllysine-residue acetyltransferase): D8682_11395.
- Pyruvate <=> Acetyl-CoA. 2 Reduced ferredoxin + Acetyl-CoA + CO2 + 2 H+ <=> 2 Oxidized ferredoxin + Pyruvate + CoA (R01196, EC 1.2.7.1). Catalysed by pyruvate-ferredoxin/flavodoxin oxidoreductase: nifJ (D8682_02310).
- 4-Coumarate <=> 4-Hydroxystyrene. 4-Coumarate <=> 4-Hydroxystyrene + CO2 (R02952, EC 4.1.1.102). Catalysed by flavin prenyltransferase: D8682_22495.
- Sinapyl alcohol <=> Syringyl lignin (R03919, EC 1.11.1.21). Catalysed by catalase-peroxidase: katG (D8682_14930).
- L-Tyrosine <=> 3-(4-Hydroxyphenyl)pyruvate. L-Tyrosine + 2-Oxoglutarate <=> 3-(4-Hydroxyphenyl)pyruvate + L-Glutamate (R00734, EC 2.6.1.1, 2.6.1.57, 2.6.1.9). Catalysed by aspartate aminotransferase: D8682_07515; histidinol-phosphate aminotransferase: D8682_24130; aromatic-amino-acid transaminase: D8682_13975.
- Coniferyl alcohol <=> Guaiacyl lignin (R02596, EC 1.11.1.21). Catalysed by catalase-peroxidase: katG.
- 4-Coumaryl alcohol <=> p-Hydroxyphenyl lignin (R04007, EC 1.11.1.21). Catalysed by catalase-peroxidase: katG.
- Dimethylallyl diphosphate <=> tRNA containing 6-isopentenyladenosine. Dimethylallyl diphosphate + tRNA adenine <=> Diphosphate + tRNA containing 6-isopentenyladenosine (R01122, EC 2.5.1.75). Catalysed by tRNA dimethylallyltransferase: miaA (D8682_13285).
- Dimethylallyl diphosphate <=> 1-Hydroxy-2-methyl-2-butenyl 4-diphosphate. Dimethylallyl diphosphate + 2 Oxidized ferredoxin + H2O <=> 1-Hydroxy-2-methyl-2-butenyl 4-diphosphate + 2 Reduced ferredoxin + 2 H+ (R08210, EC 1.17.7.4). Catalysed by 4-hydroxy-3-methylbut-2-en-1-yl diphosphate reductase: D8682_18985.
- Menaquinone <=> Menaquinol. Menaquinone + H+ + NADH <=> Menaquinol + NAD+ (R02964, EC 1.6.5.2). Catalysed by NAD(P)H dehydrogenase (quinone): D8682_07240; NAD(P)H dehydrogenase (quinone): D8682_13120.
- Isochorismate <=> (2S,3S)-2,3-Dihydro-2,3-dihydroxybenzoate. Isochorismate + H2O <=> (2S,3S)-2,3-Dihydro-2,3-dihydroxybenzoate + Pyruvate (R03037, EC 3.3.2.1). Catalysed by bifunctional isochorismate lyase / aryl carrier protein: D8682_09765.
- (2S,3S)-2,3-Dihydro-2,3-dihydroxybenzoate <=> 2,3-Dihydroxybenzoate. (2S,3S)-2,3-Dihydro-2,3-dihydroxybenzoate + NAD+ <=> 2,3-Dihydroxybenzoate + NADH + H+ (R01505, EC 1.3.1.28). Catalysed by 2,3-dihydro-2,3-dihydroxybenzoate dehydrogenase: dhbA (D8682_09760).
- 2,3-Dihydroxybenzoate <=> Enterochelin. 6 ATP + 3 2,3-Dihydroxybenzoate + 3 L-Serine <=> Enterochelin + 6 AMP + 6 Diphosphate (R07644, EC 6.3.2.14). Catalysed by bifunctional isochorismate lyase / aryl carrier protein: D8682_09765; enterobactin synthetase component D / holo-[acyl-carrier protein] synthase: entD (D8682_09835); 2,3-dihydroxybenzoate---[aryl-carrier protein] ligase: D8682_09770; L-serine---[L-seryl-carrier protein] ligase: D8682_09815.
- Phylloquinol <=> Phylloquinone. Phylloquinone + NADH + H+ <=> Phylloquinol + NAD+ (R03816, EC 1.6.5.2). Catalysed by NAD(P)H dehydrogenase (quinone): D8682_07240; NAD(P)H dehydrogenase (quinone): D8682_13120.
- L-Valine <=> 3-Methyl-2-oxobutanoic acid. L-Valine + Pyruvate <=> 3-Methyl-2-oxobutanoic acid + L-Alanine (R01215, EC 2.6.1.66). Catalysed by valine--pyruvate aminotransferase: D8682_16345; alanine-synthesizing transaminase: D8682_22605.
- 2-Oxoglutarate <=> Succinyl-CoA. 2-Oxoglutarate + CoA + NAD+ <=> Succinyl-CoA + CO2 + NADH + H+ (R08549, EC 1.2.1.105). Catalysed by 2-oxoglutarate dehydrogenase E1 component: sucA (D8682_22745); dihydrolipoyl dehydrogenase: lpdA; 2-oxoglutarate dehydrogenase E2 component (dihydrolipoamide succinyltransferase): odhB (D8682_22750).
- L-Glutamate <=> 2-Oxoglutarate. 2 L-Glutamate + NADP+ <=> L-Glutamine + 2-Oxoglutarate + NADPH + H+ (R00114, EC 1.4.1.13). Catalysed by glutamate synthase (NADPH) large chain: D8682_17945; glutamate synthase (NADPH) small chain: D8682_17940.
- L-Glutamate <=> L-Glutamyl 5-phosphate. ATP + L-Glutamate <=> ADP + L-Glutamyl 5-phosphate (R00239, EC 2.7.2.11). Catalysed by glutamate 5-kinase: D8682_10725.
- L-Glutamate <=> N-Acetyl-L-glutamate. Acetyl-CoA + L-Glutamate <=> CoA + N-Acetyl-L-glutamate (R00259, EC 2.3.1.1). Catalysed by amino-acid N-acetyltransferase: D8682_20115.
- N-Acetyl-L-glutamate <=> N-Acetyl-L-glutamate 5-phosphate. ATP + N-Acetyl-L-glutamate <=> ADP + N-Acetyl-L-glutamate 5-phosphate (R02649, EC 2.7.2.8). Catalysed by acetylglutamate kinase: argB (D8682_14900).
- L-Glutamate + L-Aspartate 4-semialdehyde <=> 2-Oxoglutarate + L-2,4-Diaminobutanoate (R06977, EC 2.6.1.76). Catalysed by diaminobutyrate-2-oxoglutarate transaminase: D8682_02350.
- Links L-2,4-Diaminobutanoate and 1,3-Diaminopropane. L-2,4-Diaminobutanoate <=> 1,3-Diaminopropane + CO2 (R07650, EC 4.1.1.86). Catalysed by L-2,4-diaminobutyrate decarboxylase: D8682_02355.
- Uroporphyrinogen I <=> Coproporphyrinogen I. Uroporphyrinogen I <=> Coproporphyrinogen I + 4 CO2 (R04972, EC 4.1.1.37). Catalysed by uroporphyrinogen decarboxylase: D8682_14230.
- Heme <=> Heme O. Heme + H2O + trans,trans-Farnesyl diphosphate <=> Heme O + Diphosphate (R07411, EC 2.5.1.141). Catalysed by heme o synthase: D8682_10385.
- 3-Phospho-D-glycerate <=> 3-Phospho-D-glyceroyl phosphate. ATP + 3-Phospho-D-glycerate <=> ADP + 3-Phospho-D-glyceroyl phosphate (R01512, EC 2.7.2.3). Catalysed by phosphoglycerate kinase: D8682_19395.
- 3-Phospho-D-glycerate <=> 3-Phosphonooxypyruvate. 3-Phospho-D-glycerate + NAD+ <=> 3-Phosphonooxypyruvate + NADH + H+ (R01513, EC 1.1.1.95). Catalysed by D-3-phosphoglycerate dehydrogenase / 2-oxoglutarate reductase: D8682_19460.
- L-Serine <=> Pyruvate. L-Serine <=> Pyruvate + Ammonia (R00220, EC 4.3.1.17, 4.3.1.19). Catalysed by L-serine dehydratase: D8682_04485, D8682_20200; threonine dehydratase: ilvA (D8682_14775), tdcB (D8682_19410).
- L-Serine <=> O-Phospho-L-serine. O-Phospho-L-serine + H2O <=> L-Serine + Orthophosphate (R00582, EC 3.1.3.3). Catalysed by phosphoserine phosphatase: D8682_18785.
- O-Phospho-L-serine <=> 3-Phosphonooxypyruvate. O-Phospho-L-serine + 2-Oxoglutarate <=> 3-Phosphonooxypyruvate + L-Glutamate (R04173, EC 2.6.1.52). Catalysed by phosphoserine aminotransferase: serC (D8682_07625).
- L-Serine <=> L-Cysteine. L-Serine + Hydrogen sulfide <=> L-Cysteine + H2O (R00891, EC 4.2.1.22). Catalysed by cystathionine beta-synthase: D8682_15760.
- L-Serine <=> L-Cystathionine. L-Serine + L-Homocysteine <=> L-Cystathionine + H2O (R01290, EC 4.2.1.22). Catalysed by cystathionine beta-synthase: D8682_15760.
- L-Cystathionine <=> L-Homocysteine. L-Cystathionine + H2O <=> L-Homocysteine + Ammonia + Pyruvate (R01286, EC 4.4.1.13). Catalysed by cysteine-S-conjugate beta-lyase: D8682_11910, D8682_24380; cysteine-S-conjugate beta-lyase: D8682_01600, D8682_05225, D8682_12800.
- L-Homocysteine <=> L-Methionine. 5-Methyltetrahydrofolate + L-Homocysteine <=> Tetrahydrofolate + L-Methionine (R00946, EC 2.1.1.13). Catalysed by 5-methyltetrahydrofolate--homocysteine methyltransferase: D8682_14145.
- 2-(2'-Methylthio)ethylmalic acid <=> 3-(2'-Methylthio)ethylmalic acid (R08620, EC 4.2.1.170). Catalysed by 3-isopropylmalate/(R)-2-methylmalate dehydratase large subunit: leuC.
- 2-Oxo-5-methylthiopentanoic acid <=> Homomethionine. 2-Oxo-5-methylthiopentanoic acid + L-Amino acid <=> Homomethionine + 2-Oxo acid (R08622, EC 2.6.1.-). Catalysed by branched-chain amino acid aminotransferase: D8682_14785.
- L-Homocysteine <=> L-Methionine. 5-Methyltetrahydropteroyltri-L-glutamate + L-Homocysteine <=> Tetrahydropteroyltri-L-glutamate + L-Methionine (R04405, EC 2.1.1.14). Catalysed by 5-methyltetrahydropteroyltriglutamate--homocysteine methyltransferase: D8682_14520.
- D-Glycerate <=> 2-Phospho-D-glycerate. D-Glycerate + ATP <=> 2-Phospho-D-glycerate + ADP (R08572, EC 2.7.1.165). Catalysed by glycerate 2-kinase: garK (D8682_12715).
- 2-Phospho-D-glycerate <=> Phosphoenolpyruvate. 2-Phospho-D-glycerate <=> Phosphoenolpyruvate + H2O (R00658, EC 4.2.1.11). Catalysed by enolase 1/2/3: D8682_20290.
- 2-Phospho-D-glycerate <=> 3-Phospho-D-glycerate (R01518, EC 5.4.2.11, 5.4.2.12). Catalysed by 2,3-bisphosphoglycerate-dependent phosphoglycerate mutase: D8682_22925; 2,3-bisphosphoglycerate-independent phosphoglycerate mutase: D8682_15105; 2,3-bisphosphoglycerate-dependent phosphoglycerate mutase: gpmB (D8682_18820).
- Ammonia <=> Carbamoyl phosphate. ATP + Ammonia + HCO3- <=> ADP + Carbamoyl phosphate + H2O (R00150, EC 2.7.2.2). Catalysed by carbamate kinase: D8682_09595.
- Ammonia <=> L-Glutamine. L-Glutamine + H2O <=> L-Glutamate + Ammonia (R00256, EC 3.5.1.2, 6.3.5.5). Catalysed by glutaminase: D8682_02680, D8682_20765; carbamoyl-phosphate synthase large subunit: D8682_19115; carbamoyl-phosphate synthase small subunit: D8682_19110.
- L-Proline <=> (S)-1-Pyrroline-5-carboxylate. L-Proline + NAD+ <=> (S)-1-Pyrroline-5-carboxylate + NADH + H+ (R01248, EC 1.5.1.2). Catalysed by pyrroline-5-carboxylate reductase: D8682_10625.
- L-Proline <=> (S)-1-Pyrroline-5-carboxylate. L-Proline + NADP+ <=> (S)-1-Pyrroline-5-carboxylate + NADPH + H+ (R01251, EC 1.5.1.2). Catalysed by pyrroline-5-carboxylate reductase: D8682_10625.
- L-Proline <=> (S)-1-Pyrroline-5-carboxylate. L-Proline + Quinone <=> (S)-1-Pyrroline-5-carboxylate + Hydroquinone (R01253, EC 1.5.5.2). Catalysed by RHH-type transcriptional regulator, proline utilization regulon repressor / proline dehydrogenase / delta 1-pyrroline-5-carboxylate dehydrogenase: D8682_07180.
- ATP + Glycerol <=> ADP + sn-Glycerol 3-phosphate (R00847, EC 2.7.1.30). Catalysed by glycerol kinase: D8682_02210, glpK (D8682_15005).
- Links Glycerol and Glycerone. Glycerol + NAD+ <=> Glycerone + NADH + H+ (R01034, EC 1.1.1.6). Catalysed by glycerol dehydrogenase: D8682_14925.
- ATP + Glycerone <=> ADP + Glycerone phosphate (R01011, EC 2.7.1.29). Catalysed by glycerone kinase: dhaK (D8682_18430).
- Phosphatidate <=> CDP-diacylglycerol. CDP-diacylglycerol + H2O <=> CMP + Phosphatidate (R01797, EC 3.6.1.26). Catalysed by CDP-diacylglycerol pyrophosphatase: D8682_15040.
- CDP-diacylglycerol <=> Phosphatidylserine. CDP-diacylglycerol + L-Serine <=> CMP + Phosphatidylserine (R01800, EC 2.7.8.8). Catalysed by CDP-diacylglycerol---serine O-phosphatidyltransferase: D8682_21210.
- Phosphatidylserine <=> Phosphatidylethanolamine. Phosphatidylserine <=> Phosphatidylethanolamine + CO2 (R02055, EC 4.1.1.65). Catalysed by phosphatidylserine decarboxylase: psd (D8682_13340).
- Phosphatidate <=> CDP-diacylglycerol. CTP + Phosphatidate <=> Diphosphate + CDP-diacylglycerol (R01799, EC 2.7.7.41). Catalysed by phosphatidate cytidylyltransferase: D8682_02865, D8682_11095.
- Phosphatidate <=> 1-Acyl-sn-glycerol 3-phosphate. Phosphatidate + CoA <=> 1-Acyl-sn-glycerol 3-phosphate + Acyl-CoA (R02241, EC 2.3.1.51). Catalysed by 1-acyl-sn-glycerol-3-phosphate acyltransferase: D8682_11945.
- 1,2-Diacyl-sn-glycerol <=> Phosphatidate. ATP + 1,2-Diacyl-sn-glycerol <=> ADP + Phosphatidate (R02240, EC 2.7.1.107). Catalysed by diacylglycerol kinase (ATP): D8682_14030.
- Phosphatidylcholine <=> (9Z,12Z,15Z)-Octadecatrienoic acid. Phosphatidylcholine + H2O <=> 1-Acyl-sn-glycero-3-phosphocholine + (9Z,12Z,15Z)-Octadecatrienoic acid (R07859, EC 3.1.1.4). Catalysed by phospholipase A1/A2: D8682_14560.
- Phosphatidylcholine <=> (9Z,12Z,15Z)-Octadecatrienoic acid. Phosphatidylcholine + H2O <=> 2-Acyl-sn-glycero-3-phosphocholine + (9Z,12Z,15Z)-Octadecatrienoic acid (R07860, EC 3.1.1.32). Catalysed by phospholipase A1/A2: D8682_14560.
- ADP <=> ATP. ATP + NDP <=> ADP + Nucleoside triphosphate (R00331, EC 2.7.4.6). Catalysed by nucleoside-diphosphate kinase: D8682_21565.
